SRR9206149.asm1 (Gibbons-Lab/2021_microbiome_course_data): Transport, ABC system
Organism: an organism or community that the file does not name
7 reactions and 6 genes.
The model file names no subsystems; reactions are grouped by the subsystem or pathway that their identifiers have in BiGG, VMH, KEGG or MetaCyc, so a group may be only a fragment of its pathway.

reaction | equation | compartment | EC | gene rule | PMID
GABA transport via ABC system  periplasm | 4-Aminobutanoate [periplasm] + ATP [cytosol] + H2O [cytosol] => 4-Aminobutanoate [cytosol] + ADP [cytosol] + H+ [cytosol] + Phosphate [cytosol] | several | - | k141_12_27 | -
L Alaninylglutamate  LalaLglu  transport via ABC system  periplasm | L-alanine-L-glutamate [periplasm] + ATP [cytosol] + H2O [cytosol] => L-alanine-L-glutamate [cytosol] + ADP [cytosol] + H+ [cytosol] + Phosphate [cytosol] | several | - | k141_64_208 | -
Carnosine transport via ABC system  periplasm | ATP [cytosol] + L-Carnosine [periplasm] + H2O [cytosol] => ADP [cytosol] + L-Carnosine [cytosol] + H+ [cytosol] + Phosphate [cytosol] | several | - | k141_64_208 | -
Phenylacetaldehyde transport via ABC system  periplasm | ATP [cytosol] + H2O [cytosol] + Phenylacetaldehyde [periplasm] => ADP [cytosol] + H+ [cytosol] + Phenylacetaldehyde [cytosol] + Phosphate [cytosol] | several | - | k141_152_32 | -
Phenyl ethylamine transport via ABC system  periplasm | ATP [cytosol] + H2O [cytosol] + Phenethylamine [periplasm] => ADP [cytosol] + H+ [cytosol] + Phenethylamine [cytosol] + Phosphate [cytosol] | several | - | k141_152_32 | -
Siroheme transport via ABC system  periplasm to cytosol | ATP [cytosol] + H2O [cytosol] + Siroheme [periplasm] => ADP [cytosol] + H+ [cytosol] + Phosphate [cytosol] + Siroheme [cytosol] | several | - | k141_61_86 and k141_91_223 | -
Urea transport via ABC system (periplasm) | ATP [cytosol] + H2O [cytosol] + Urea [periplasm] => ADP [cytosol] + H+ [cytosol] + Phosphate [cytosol] + Urea [cytosol] | several | - | k141_61_33 | -